One subsystem of SRR9205541.asm1 (Gibbons-Lab/2021_microbiome_course_data), a genome-scale metabolic model of an organism or community that the file does not name: 3 reactions and 6 genes.
The model file names no subsystems; reactions are grouped by the subsystem or pathway that their identifiers have in BiGG, VMH, KEGG or MetaCyc, so a group may be only a fragment of its pathway.

- H+ [extracellular space] + Potassium [cytosol] => H+ [cytosol] + Potassium [extracellular space]. Potassium transport out via proton antiport, encoded by k141_60_383.
- Nitrite [cytosol] <=> Nitrite [extracellular space]. Nitrite transport, extracellular, encoded by k141_48_64.
- Zinc [extracellular space] => Zinc [cytosol]. Cation Diffusion Facilitator (Cdf) Tcdb:2.A.4.2.3, encoded by k141_19_57 or k141_30_257 or k141_50_29 or k141_7_86.

Genes: k141_60_383, k141_48_64, k141_19_57, k141_30_257, k141_50_29, k141_7_86

Subsystem: Channel-type facilitator